One subsystem of NT5037 (franciscozorrilla/melanie_screen_GEMs), a genome-scale metabolic model of an organism or community that the file does not name: 4 reactions.
The model file names no subsystems; reactions are grouped by the subsystem or pathway that their identifiers have in BiGG, VMH, KEGG or MetaCyc, so a group may be only a fragment of its pathway.

- (R)-3-Hydroxydodecanoyl-[acyl-carrier protein] + CoA ⇌ Acyl carrier protein + (R)-3-Hydroxydodecanoyl-CoA in the cytosol. 3 Hydroxyacyl ACPCoA Transacylase, no gene assigned.
- (R)-3-Hydroxyoctanoyl-[acyl-carrier protein] + CoA ⇌ Acyl carrier protein + (R)-Hydroxyoctanoyl-CoA in the cytosol. 3 Hydroxyacyl ACPCoA Transacylase, no gene assigned.
- 3-Oxooctanoyl-CoA + H+ + NADPH ⇌ NADP+ + (R)-Hydroxyoctanoyl-CoA in the cytosol. 3R  3 Hydroxyacyl CoANADP oxidoreductase (EC 1.1.1.36), no gene assigned.
- 3-Oxododecanoyl-CoA + H+ + NADPH ⇌ NADP+ + (R)-3-Hydroxydodecanoyl-CoA in the cytosol. R  Hydroxyacyl CoANADP oxidoreductase, no gene assigned.

Subsystem: PHAs Metabolism